temp_beforeGIMME (diCenzo-Lab/011_2023_Soybean_FBA): bja00670
Organism: an organism or community that the file does not name
11 reactions and 8 genes.
The model file names no subsystems; reactions are grouped by the subsystem or pathway that their identifiers have in BiGG, VMH, KEGG or MetaCyc, so a group may be only a fragment of its pathway.

- Bacteroid_5fthf + Bacteroid_atp => Bacteroid_adp + Bacteroid_methf + Bacteroid_pi in the cytosol. Bacteroid_FTHFCL, encoded by Bacteroid_blr1527.
- Bacteroid_5fthf + Bacteroid_h <=> Bacteroid_h2o + Bacteroid_methf in the cytosol. Bacteroid_FOMETRi, encoded by Bacteroid_blr5751.
- Bacteroid_10fthf + Bacteroid_h2o => Bacteroid_for + Bacteroid_h + Bacteroid_thf in the cytosol. Bacteroid_FTHFD, encoded by Bacteroid_bll5955.
- Bacteroid_10fthf + Bacteroid_gar <=> Bacteroid_fgam + Bacteroid_h + Bacteroid_thf in the cytosol. Bacteroid_GARFTi, encoded by Bacteroid_blr4126.
- Bacteroid_5mthf + Bacteroid_hcys__L <=> Bacteroid_h + Bacteroid_met__L + Bacteroid_thf in the cytosol. Bacteroid_METS, encoded by Bacteroid_bll1418.
- Bacteroid_h2o + Bacteroid_methf <=> Bacteroid_10fthf + Bacteroid_h in the cytosol. Bacteroid_MTHFC, encoded by Bacteroid_bll0549.
- Bacteroid_10fthf + Bacteroid_aicar <=> Bacteroid_fprica + Bacteroid_thf in the cytosol. Bacteroid_AICART, encoded by Bacteroid_blr0581.
- Bacteroid_alpro + Bacteroid_thf => Bacteroid_dhlpro + Bacteroid_mlthf + Bacteroid_nh3 in the cytosol. Bacteroid_ATAT, encoded by Bacteroid_blr5751.
- Bacteroid_mlthf + Bacteroid_nadp <=> Bacteroid_methf + Bacteroid_nadph in the cytosol. Bacteroid_MTHFD, encoded by Bacteroid_bll0549.
- Bacteroid_gar + Bacteroid_h2o + Bacteroid_methf => Bacteroid_fgam + 2 Bacteroid_h + Bacteroid_thf in the cytosol. Bacteroid_GARFT2, encoded by Bacteroid_blr4126.
- Bacteroid_dump + Bacteroid_mlthf => Bacteroid_dhf + Bacteroid_dtmp in the cytosol. Bacteroid_TMDS, encoded by Bacteroid_bll6512.

Genes: Bacteroid_blr0581, Bacteroid_blr5751, Bacteroid_blr1527, Bacteroid_bll5955, Bacteroid_blr4126, Bacteroid_bll1418, Bacteroid_bll0549, Bacteroid_bll6512